# Nitrotoluene degradation - Klebsiella michiganensis KCTC 1686
KEGG pathway kox00633
Organism: Klebsiella michiganensis KCTC 1686 (Prokaryotes > Bacteria > Enterobacteria > Klebsiella)
Projected from a reference pathway through KEGG orthologs, so not all of it need apply to this organism.
Class: Metabolism > Xenobiotics biodegradation and metabolism

Reactions
- Trinitrotoluene => 4-Hydroxylamino-2,6-dinitrotoluene. Trinitrotoluene + 2 NADPH + 2 H+ <=> 4-Hydroxylamino-2,6-dinitrotoluene + 2 NADP+ + H2O (R08014, EC 1.-.-.-). Catalysed by nitroreductase: KOX_15665; nitroreductase / dihydropteridine reductase: KOX_13625; N-ethylmaleimide reductase: KOX_22095.
- Trinitrotoluene => 4-Hydroxylamino-2,6-dinitrotoluene. Trinitrotoluene + 2 NADH + 2 H+ <=> 4-Hydroxylamino-2,6-dinitrotoluene + 2 NAD+ + H2O (R08017, EC 1.-.-.-). Catalysed by nitroreductase: KOX_15665; nitroreductase / dihydropteridine reductase: KOX_13625; N-ethylmaleimide reductase: KOX_22095.
- Trinitrotoluene => 2-Hydroxylamino-4,6-dinitrotoluene. Trinitrotoluene + 2 NADH + 2 H+ <=> 2-Hydroxylamino-4,6-dinitrotoluene + 2 NAD+ + H2O (R08042, EC 1.-.-.-). Catalysed by nitroreductase: KOX_15665; nitroreductase / dihydropteridine reductase: KOX_13625; N-ethylmaleimide reductase: KOX_22095.

Compounds on the reference map, across all species
4-Cresol; (S)-Methylmalonate semialdehyde; 2,4-Dinitrotoluene; 2,4-Diaminotoluene; Trinitrotoluene; 4-Hydroxylamino-2,6-dinitrotoluene; 2-Hydroxylamino-4,6-dinitrotoluene; 4-Amino-2,6-dinitrotoluene; 2-Amino-4,6-dinitrotoluene; 2,4-Diamino-6-nitrotoluene; 2,6-Diamino-4-nitrotoluene; 2-Amino-4-nitrotoluene; 2,4-Diamino-6-hydroxylaminotoluene; 2,4,6-Triaminotoluene; 2,4,6-Trihydroxytoluene; 2,4-Dihydroxylamino-6-nitrotoluene; 4-Amino-2-hydroxylamino-6-nitrotoluene; 4,4',6,6'-Tetranitro-2,2'-azoxytoluene; 2,4',6,6'-Tetranitro-2',4-azoxytoluene; 2,2',6,6'-Tetranitro-4,4'-azoxytoluene; 2-Amino-5-hydroxyl-4-hydroxylamino-6-nitrotoluene; 4-Acetamido-2-amino-6-nitrotoluene; 4-Methyl-5-nitrocatechol; 2-Hydroxy-5-methylquinone; 2,4,5-Trihydroxytoluene; cis,cis-2,4-Dihydroxy-5-methyl-6-oxo-2,4-hexadienoate; 4-Amino-2-nitrotoluene

Related pathways
- Valine, leucine and isoleucine degradation; Toluene degradation
